AGORA2 Enterococcus faecalis B5035: Reactions with no subsystem
Organism: Enterococcus faecalis B5035
11 reactions and 10 genes.

- ADP [cytosol] + 4 H+ [extracellular space] + phosphate [cytosol] -> ATP [cytosol] + H2O [cytosol] + 3 H+ [cytosol]. ATP synthase (four protons for one ATP) (EC 3.6.3.14), encoded by UE3_RS15425 and unknown gene and UE3_RS15410 and UE3_RS15405 and unknown gene and UE3_RS15420 and unknown gene and UE3_RS15415 and unknown gene.
- 2 H+ [cytosol] + 0.5 O2 [cytosol] + Ubiquinol-8 [cytosol] -> H2O [cytosol] + 2 H+ [extracellular space] + Ubiquinone-8 [cytosol]. cytochrome oxidase bd (ubiquinol-8: 2 protons) (EC 1.10.3.14), encoded by 1158632.3.2049.peg or 1158632.3.2050_17.peg.
- Reduced ferredoxin + NADP+ -> Oxidized ferredoxin + H+ + NADPH in the cytosol. frdo (EC 1.18.1.2), no gene assigned.
- Hydrogen [cytosol] + 2 H+ [cytosol] + Ubiquinone-8 [cytosol] -> 2 H+ [extracellular space] + Ubiquinol-8 [cytosol]. hydrogenase (ubiquinone-8: 2 protons) (EC 1.12.99.6), encoded by UE3_RS13215 and unknown genes.
- H+ + NADH + Ubiquinone-8 -> NAD+ + Ubiquinol-8 in the cytosol. NADH dehydrogenase (ubiquinone-8 ) (EC 1.6.5.3), encoded by UE3_RS13185 or UE3_RS20075.
- 2 H+ [cytosol] + Menaquinol 8 [cytosol] + 0.5 O2 [cytosol] -> H2O [cytosol] + 2 H+ [extracellular space] + Menaquinone 8 [cytosol]. cytochrome oxidase bd (menaquinol-8: 2 protons) (EC 1.10.3.12), encoded by 1158632.3.2049.peg or 1158632.3.2050_17.peg.
- H+ + Menaquinone 8 + NADH -> Menaquinol 8 + NAD+ in the cytosol. NADH dehydrogenase (menaquinone-8 & 0 protons) (EC 1.6.5.3), encoded by UE3_RS20075 or UE3_RS13185.
- H+ + Menaquinol 8 + Trimethylamine N-oxide -> H2O + Menaquinone 8 + trimethylamine in the cytosol. Trimethylamine N-oxide reductase (menaquinol 8) (EC 1.6.6.9), no gene assigned.
- 0.0079397 10-Formyltetrahydrofolate + 0.0079397 2-Demethylmenaquinone 8 + 0.0079397 5-Methyltetrahydrofolate + 0.0079397 acyl carrier protein + 0.0018061 Peptidoglycan polymer (n subunits) + 0.0079397 Adenosylcobalamin + 0.0018061 Anteisoheptadecanoyllipoteichoic acid (n=24), linked, unsubstituted + 0.0018061 Anteisoheptadecanoyllipoteichoic acid (n=24), linked, N-acetyl-D-glucosamine + 0.0018061 Anteisoheptadecanoyllipoteichoic acid (n=24), linked, D-alanine substituted + 0.0018061 Anteisoheptadecanoyllipoteichoic acid (n=24), linked, glucose substituted + 0.26756 L-alanine + 0.0079397 S-Adenosyl-L-methionine + 0.1934 L-arginine + 0.14833 L-asparagine + 0.14833 L-aspartate + 41.2914 ATP + 0.0079397 calcium(2+) + 0.0079397 Chloride + 0.0085871 cardiolipin (tetraoctadecanoyl, n-C18:0) + 0.0085871 cardiolipin (14-methyl-hexadecanoyl, anteiso-C17) + 0.0085871 cardiolipin (15-methyl-hexadecanoyl, iso-C17) + 0.0079397 CoA + 0.0079397 Co2+ + 0.026124 CTP + 0.0079397 Cu2+ + 0.056954 L-cysteine + 0.016825 dATP + 0.010052 dCTP + 0.010052 dGTP + DNA replication + 0.016825 dTTP + 0.0079397 FAD + 0.0079397 Fe2+ + 0.0079397 Fe3+ + 0.261 L-glutamine + 0.261 L-glutamate + 0.40933 Glycine + 0.0018061 glycerol teichoic acid (n=45), linked, unsubstituted + 0.0018061 glycerol teichoic acid (n=45), linked, D-ala substituted + 0.0018061 glycerol teichoic acid (n=45), linked, glucose substituted + 0.0079397 Reduced glutathione + 0.042403 GTP + 41.257 H+ + 0.081948 L-histidine + 0.0018061 Isoheptadecanoyllipoteichoic acid (n=24), linked, unsubstituted + 0.0018061 Isoheptadecanoyllipoteichoic acid (n=24), linked, N-acetyl-D-glucosamine + 0.0018061 Isoheptadecanoyllipoteichoic acid (n=24), linked, D-alanine substituted + 0.0018061 Isoheptadecanoyllipoteichoic acid (n=24), linked, glucose substituted + 0.27043 L-isoleucine + 0.0079397 potassium + 0.34746 L-leucine + 0.3237 L-lysine + 0.1135 L-methionine + 0.0079397 magnesium + 0.0079397 Mn2+ + 0.0079397 Menaquinone 8 + 0.0079397 NAD+ + 0.0079397 NADP+ + 0.0085871 phosphatidylethanolamine (dioctadecanoyl, n-C18:0) + 0.0085871 Phosphatidylethanolamine (14-methyl-hexadecanoyl, anteiso-C17) + 0.0085871 Phosphatidylethanolamine (15-methyl-hexadecanoyl, iso-C17) + 0.0085871 Phosphatidylglycerol (dioctadecanoyl, n-C18:0) + 0.0085871 Phosphatidylglycerol (14-methyl-hexadecanoyl, anteiso-C17) + 0.0085871 Phosphatidylglycerol (15-methyl-hexadecanoyl, iso-C17) + 0.17619 L-phenylalanine + 0.0079397 Protoheme + 0.16103 L-proline + Protein biosynthesis + 0.0079397 Putrescine + 0.0079397 Pyridoxal 5-phosphate + 0.0079397 Ubiquinone-8 + 0.0079397 Riboflavin + RNA transcription + 0.21675 L-serine + 0.0079397 Siroheme + 0.0079397 sulfate + 0.0079397 Spermidine + 0.0018061 Stearoyllipoteichoic acid (n=24), linked, unsubstituted + 0.0018061 Stearoyllipoteichoic acid (n=24), linked, N-acetyl-D-glucosamine + 0.0018061 Stearoyllipoteichoic acid (n=24), linked, D-alanine substituted + 0.0018061 Stearoyllipoteichoic acid (n=24), linked, glucose substituted + 0.0018061 minor teichoic acid (acetylgalactosamine glucose phosphate, n=30) + 0.0079397 5,6,7,8-Tetrahydrofolate + 0.0079397 Thiamine diphosphate + 0.18684 L-threonine + 0.054496 L-tryptophan + 0.11104 L-tyrosine + 0.0018061 Undecaprenyl diphosphate + 0.028225 UTP + 0.30772 L-valine + 0.0079397 Zinc -> 0.0072242 Peptidoglycan polymer (n-1 subunits) + 41.257 ADP + 0.0079397 apoprotein + Produced biomass + 0.0079397 Cobinamide + 0.0079397 5,6-Dimethylbenzimidazole + 45.354 H2O + 41.2491 phosphate + 0.1849 Diphosphate in the cytosol. bio1, no gene assigned.
- 2-Demethylmenaquinone 8 + H+ + NADH -> 2-Demethylmenaquinol 8 + NAD+ in the cytosol. NADH dehydrogenase (demethylmenaquinone-8 & 0 protons) (EC 1.6.5.3), encoded by UE3_RS20075 or UE3_RS13185.
- 2-Demethylmenaquinol 8 + H+ + Trimethylamine N-oxide -> 2-Demethylmenaquinone 8 + H2O + trimethylamine in the cytosol. Trimethylamine N-oxide reductase (demethylmenaquinol 8) (EC 1.6.6.9), no gene assigned.